A KEGG organism pathway
Organism: Acaryochloris marina (Prokaryotes > Bacteria > Cyanobacteriota > Acaryochloris) (part 7 of 8)
The steps and any description are KEGG's general ones. This genome's genes are matched to them by orthology.

Further reactions
- Links NADPH + Magnesium protoporphyrin monomethyl ester and NADP+ + Divinylprotochlorophyllide. Magnesium protoporphyrin monomethyl ester + 3 NADPH + 3 H+ + 3 Oxygen <=> Divinylprotochlorophyllide + 3 NADP+ + 5 H2O (R10068, EC 1.14.13.81). Catalysed by magnesium-protoporphyrin IX monomethyl ester (oxidative) cyclase: acsF (AM1_0465), acsF (AM1_2295).
- Protochlorophyllide <=> Chlorophyllide. Chlorophyllide + NADP+ <=> Protochlorophyllide + NADPH + H+ (R03845, EC 1.3.1.33). Catalysed by protochlorophyllide reductase: por (AM1_1191).
- Chlorophyllide <=> Chlorophyll a. Chlorophyllide + Phytyl diphosphate <=> Chlorophyll a + Diphosphate (R06284, EC 2.5.1.62). Catalysed by chlorophyll/bacteriochlorophyll a synthase: chlG (AM1_1019).
- Protochlorophyllide <=> Chlorophyllide. Chlorophyllide + Oxidized ferredoxin + 2 ADP + 2 Orthophosphate <=> Protochlorophyllide + Reduced ferredoxin + 2 ATP + 2 H2O (R06282, EC 1.3.7.7). Catalysed by light-independent protochlorophyllide reductase subunit L: chlL (AM1_1445); light-independent protochlorophyllide reductase subunit N: chlN (AM1_1444); light-independent protochlorophyllide reductase subunit B: chlB (AM1_1539).
- Divinylprotochlorophyllide <=> Protochlorophyllide. Divinylprotochlorophyllide + NADPH + H+ <=> Protochlorophyllide + NADP+ (R06896, EC 1.3.1.75). Catalysed by divinyl chlorophyllide a 8-vinyl-reductase: nmrA (AM1_2394).
- Divinylprotochlorophyllide <=> Protochlorophyllide. Protochlorophyllide + 2 Oxidized ferredoxin <=> Divinylprotochlorophyllide + 2 Reduced ferredoxin + 2 H+ (R11519, EC 1.3.7.13). Catalysed by 3,8-divinyl protochlorophyllide a 8-vinyl-reductase (ferredoxin): frhB (AM1_2849).
- Heme <=> Heme O. Heme + H2O + trans,trans-Farnesyl diphosphate <=> Heme O + Diphosphate (R07411, EC 2.5.1.141). Catalysed by heme o synthase: cyoE (AM1_4623).
- Heme O <=> Heme A. Heme O + H2O + 2 Acceptor <=> Heme A + 2 Reduced acceptor (R07412, EC 1.17.99.9). Catalysed by heme a synthase: AM1_4622.
- Heme <=> Biliverdin. Heme + 6 Reduced ferredoxin + 3 Oxygen + 6 H+ <=> Biliverdin + Fe2+ + CO + 6 Oxidized ferredoxin + 3 H2O (R11579, EC 1.14.15.20). Catalysed by heme oxygenase (biliverdin-producing, ferredoxin): AM1_0466, AM1_0850, AM1_C0108, AM1_C0205.
- L-Proline <=> Hydroxyproline. L-Proline + 2-Oxoglutarate + Oxygen <=> Hydroxyproline + Succinate + CO2 (R01252, EC 1.14.11.2). Catalysed by prolyl 4-hydroxylase: AM1_4806.
- Hydroxyproline <=> L-1-Pyrroline-3-hydroxy-5-carboxylate. Hydroxyproline + NAD+ <=> L-1-Pyrroline-3-hydroxy-5-carboxylate + NADH + H+ (R03291, EC 1.5.1.2). Catalysed by pyrroline-5-carboxylate reductase: proC.
- Hydroxyproline <=> L-1-Pyrroline-3-hydroxy-5-carboxylate. Hydroxyproline + NADP+ <=> L-1-Pyrroline-3-hydroxy-5-carboxylate + NADPH + H+ (R03293, EC 1.5.1.2). Catalysed by pyrroline-5-carboxylate reductase: proC.
- alpha-D-Ribose 1-phosphate <=> D-Ribose 5-phosphate (R01057, EC 5.4.2.2). Catalysed by phosphoglucomutase: AM1_5123.
- UMP <=> UTP. UTP + H2O <=> UMP + Diphosphate (R00662, EC 3.6.1.-). Catalysed by nucleoside triphosphate pyrophosphatase: AM1_1059.
- UMP <=> Uridine. UMP + H2O <=> Uridine + Orthophosphate (R00963, EC 3.1.3.5, 3.1.3.-). Catalysed by 5'/3'-nucleotidase: surE; pyrimidine 5'-nucleotidase: AM1_3122.
- UMP <=> Uracil. UMP + Diphosphate <=> Uracil + 5-Phospho-alpha-D-ribose 1-diphosphate (R00966, EC 2.4.2.9). Catalysed by uracil phosphoribosyltransferase: upp (AM1_1490); pyrimidine operon attenuation protein / uracil phosphoribosyltransferase: pyrR (AM1_4413).
- UMP <=> Uridine. UTP + Uridine <=> UDP + UMP (R00967). Catalysed by uridine kinase: udk.
- UMP <=> Uridine. GTP + Uridine <=> GDP + UMP (R00968, EC 2.7.1.48). Catalysed by uridine kinase: udk.
- UMP <=> Uridine. ITP + Uridine <=> IDP + UMP (R00970). Catalysed by uridine kinase: udk.
- UMP <=> Uridine. dGTP + Uridine <=> dGDP + UMP (R01880). Catalysed by uridine kinase: udk.
- UMP <=> Uridine. dTTP + Uridine <=> dTDP + UMP (R02097). Catalysed by uridine kinase: udk.
- UMP <=> Uridine. dCTP + Uridine <=> dCDP + UMP (R02327). Catalysed by uridine kinase: udk.
- UMP <=> Uridine. dUTP + Uridine <=> dUDP + UMP (R02332). Catalysed by uridine kinase: udk.
- Riboflavin <=> FMN. FMN + H2O <=> Riboflavin + Orthophosphate (R00548, EC 3.1.3.102). Catalysed by FMN hydrolase / 5-amino-6-(5-phospho-D-ribitylamino)uracil phosphatase: AM1_2005.
- Thiamin diphosphate <=> Thiamin monophosphate. Thiamin diphosphate + H2O <=> Thiamin monophosphate + Orthophosphate (R00615, EC 3.6.1.-). Catalysed by ribosome biogenesis GTPase / thiamine phosphate phosphatase: rsgA, AM1_0902.
- Thiamin diphosphate <=> Thiamin triphosphate. Thiamin diphosphate + ADP <=> Thiamin triphosphate + AMP (R11319, EC 2.7.4.3). Catalysed by adenylate kinase: adk.
- Inositol 1-phosphate <=> myo-Inositol. Inositol 1-phosphate + H2O <=> myo-Inositol + Orthophosphate (R01185, EC 3.1.3.25). Catalysed by myo-inositol-1(or 4)-monophosphatase: AM1_0590, AM1_3989, AM1_5941.
- Triacylated phosphatidyl-myo-inositol monomannoside <=> Triacylated phosphatidyl-myo-inositol dimannoside. GDP-D-mannose + Triacylated phosphatidyl-myo-inositol monomannoside <=> GDP + Triacylated phosphatidyl-myo-inositol dimannoside (R12041, EC 2.4.1.346). Catalysed by phosphatidyl-myo-inositol dimannoside synthase: AM1_4019.
- Phosphatidyl-myo-inositol monomannoside <=> Phosphatidyl-myo-inositol dimannoside. GDP-D-mannose + Phosphatidyl-myo-inositol monomannoside <=> GDP + Phosphatidyl-myo-inositol dimannoside (R12040, EC 2.4.1.346). Catalysed by phosphatidyl-myo-inositol dimannoside synthase: AM1_4019.
- Menaquinone <=> Menaquinol. Menaquinone + H+ + NADH <=> Menaquinol + NAD+ (R02964, EC 1.6.5.2). Catalysed by NAD(P)H dehydrogenase (quinone): AM1_2666, AM1_6098, AM1_6144.
- 2-Polyprenyl-6-methoxyphenol <=> 2-Polyprenyl-6-methoxy-1,4-benzoquinone. 2-Polyprenyl-6-methoxyphenol + Oxygen <=> 2-Polyprenyl-6-methoxy-1,4-benzoquinone + H2O (R08773, EC 1.14.13.-). Catalysed by 2-octaprenyl-6-methoxyphenol hydroxylase: ubiH.
- Links Ubiquinol and Ubiquinone. 2 Ubiquinol + Oxygen + 4 H+ <=> 2 Ubiquinone + 2 H2O + 4 H+ (R11325, EC 7.1.1.7). Catalysed by cytochrome bd ubiquinol oxidase subunit I: cydA (AM1_6030); cytochrome bd ubiquinol oxidase subunit II: cydB (AM1_6029).
- L-Aspartate 4-semialdehyde <=> L-Homocysteine. Hydrogen sulfide + L-Aspartate 4-semialdehyde + 2 Reduced ferredoxin + 2 H+ <=> L-Homocysteine + H2O + 2 Oxidized ferredoxin (R12505, EC 2.8.1.16). Catalysed by L-aspartate semialdehyde sulfurtransferase: AM1_4338; L-aspartate semialdehyde sulfurtransferase ferredoxin: AM1_0839.
- meso-2,6-Diaminoheptanedioate <=> UDP-N-acetylmuramoyl-L-alanyl-gamma-D-glutamyl-meso-2,6-diaminopimelate. ATP + UDP-N-acetylmuramoyl-L-alanyl-D-glutamate + meso-2,6-Diaminoheptanedioate <=> ADP + Orthophosphate + UDP-N-acetylmuramoyl-L-alanyl-gamma-D-glutamyl-meso-2,6-diaminopimelate (R02788, EC 6.3.2.13). Catalysed by UDP-N-acetylmuramoyl-L-alanyl-D-glutamate--2,6-diaminopimelate ligase: murE (AM1_1404).
- UDP-N-acetylmuramoyl-L-alanyl-gamma-D-glutamyl-meso-2,6-diaminopimelate <=> UDP-N-acetylmuramoyl-L-alanyl-D-glutamyl-6-carboxy-L-lysyl-D-alanyl-D-alanine. ATP + UDP-N-acetylmuramoyl-L-alanyl-gamma-D-glutamyl-meso-2,6-diaminopimelate + D-Alanyl-D-alanine <=> ADP + Orthophosphate + UDP-N-acetylmuramoyl-L-alanyl-D-glutamyl-6-carboxy-L-lysyl-D-alanyl-D-alanine (R04617, EC 6.3.2.10). Catalysed by UDP-N-acetylmuramoyl-tripeptide--D-alanyl-D-alanine ligase: murF (AM1_2853).
- UDP-N-acetylmuramoyl-L-alanyl-D-glutamyl-6-carboxy-L-lysyl-D-alanyl-D-alanine <=> Undecaprenyl-diphospho-N-acetylmuramoyl-L-alanyl-D-glutamyl-meso-2,6-diaminopimeloyl-D-alanyl-D-alanine. UDP-N-acetylmuramoyl-L-alanyl-D-glutamyl-6-carboxy-L-lysyl-D-alanyl-D-alanine + di-trans,poly-cis-Undecaprenyl phosphate <=> UMP + Undecaprenyl-diphospho-N-acetylmuramoyl-L-alanyl-D-glutamyl-meso-2,6-diaminopimeloyl-D-alanyl-D-alanine (R05630, EC 2.7.8.13). Catalysed by phospho-N-acetylmuramoyl-pentapeptide-transferase: mraY (AM1_5787).
- Undecaprenyl-diphospho-N-acetylmuramoyl-L-alanyl-D-glutamyl-meso-2,6-diaminopimeloyl-D-alanyl-D-alanine <=> Undecaprenyl-diphospho-N-acetylmuramoyl-(N-acetylglucosamine)-L-alanyl-D-glutamyl-meso-2,6-diaminopimeloyl-D-alanyl-D-alanine. Undecaprenyl-diphospho-N-acetylmuramoyl-L-alanyl-D-glutamyl-meso-2,6-diaminopimeloyl-D-alanyl-D-alanine + UDP-N-acetyl-alpha-D-glucosamine <=> Undecaprenyl-diphospho-N-acetylmuramoyl-(N-acetylglucosamine)-L-alanyl-D-glutamyl-meso-2,6-diaminopimeloyl-D-alanyl-D-alanine + UDP (R05032, EC 2.4.1.227). Catalysed by UDP-N-acetylglucosamine--N-acetylmuramyl-(pentapeptide) pyrophosphoryl-undecaprenol N-acetylglucosamine transferase: murG (AM1_4648).
- Sucrose <=> D-Glucose + D-Fructose. Sucrose + H2O <=> D-Fructose + D-Glucose (R00801, EC 3.2.1.20, 3.2.1.26). Catalysed by alpha-glucosidase: AM1_0142; beta-fructofuranosidase: AM1_5358.
- Sucrose <=> D-Glucose 1-phosphate. Sucrose + Orthophosphate <=> D-Fructose + D-Glucose 1-phosphate (R00803, EC 2.4.1.7). Catalysed by sucrose phosphorylase: AM1_3649.
- Sucrose <=> D-Fructose. Sucrose + Amylose <=> D-Fructose + Amylose (R01823, EC 2.4.1.4). Catalysed by amylosucrase: AM1_3468.
- UDP-glucose <=> Sucrose. UDP-glucose + D-Fructose <=> UDP + Sucrose (R00806, EC 2.4.1.13). Catalysed by sucrose synthase: AM1_6048.
- Cellobiose <=> D-Glucose. Cellobiose + H2O <=> 2 D-Glucose (R00306, EC 3.2.1.21). Catalysed by beta-glucosidase: AM1_3082; beta-glucosidase: AM1_2790.
- Cellulose <=> Cellodextrin. Cellulose + H2O <=> Cellulose + Cellodextrin (R11307, EC 3.2.1.4). Catalysed by endoglucanase: AM1_2816.
- Cellodextrin <=> Cellobiose. Cellodextrin + (n-2) H2O <=> (n-2) D-Glucose + Cellobiose (R02887, EC 3.2.1.21). Catalysed by beta-glucosidase: AM1_3082; beta-glucosidase: AM1_2790.
- Cellodextrin <=> Cellobiose (R11308, EC 3.2.1.4). Catalysed by endoglucanase: AM1_2816.
- beta-D-Glucoside <=> D-Glucose. beta-D-Glucoside + H2O <=> D-Glucose + ROH (R03527, EC 3.2.1.21). Catalysed by beta-glucosidase: AM1_3082; beta-glucosidase: AM1_2790.
- D-Glucuronolactone <=> D-Glucarate. D-Glucuronolactone + NAD+ + 2 H2O <=> D-Glucarate + NADH + H+ (R02957, EC 1.2.1.3). Catalysed by aldehyde dehydrogenase (NAD+): AM1_1336, AM1_3110.
- Indole-3-acetaldehyde <=> Indole-3-acetate. Indole-3-acetaldehyde + NAD+ + H2O <=> Indole-3-acetate + NADH + H+ (R02678, EC 1.2.1.3). Catalysed by aldehyde dehydrogenase (NAD+): AM1_1336, AM1_3110.
- (Indol-3-yl)acetamide <=> Indole-3-acetate. (Indol-3-yl)acetamide + H2O <=> Indole-3-acetate + Ammonia (R03096, EC 3.5.1.4). Catalysed by amidase: amiE.
- (Indol-3-yl)acetamide <=> 3-Indoleacetonitrile. (Indol-3-yl)acetamide <=> 3-Indoleacetonitrile + H2O (R04020, EC 4.2.1.84). Catalysed by nitrile hydratase subunit alpha: nthA (AM1_1194); nitrile hydratase subunit beta: nthB (AM1_1195).
- 3-Indoleacetonitrile <=> Indole-3-acetate. 3-Indoleacetonitrile + 2 H2O <=> Indole-3-acetate + Ammonia (R03093, EC 3.5.5.1). Catalysed by nitrilase: AM1_2228.
- 3-Hydroxyanthranilate <=> Cinnavalininate. 2 3-Hydroxyanthranilate + 4 Oxygen <=> Cinnavalininate + 2 Superoxide + 2 Hydrogen peroxide + 2 H+ (R02670, EC 1.11.1.21). Catalysed by catalase-peroxidase: katG.
- Nicotinate D-ribonucleotide <=> Nicotinate. Nicotinate D-ribonucleotide + Diphosphate + ADP + Orthophosphate <=> Nicotinate + 5-Phospho-alpha-D-ribose 1-diphosphate + ATP + H2O + H+ (R01724, EC 6.3.4.21). Catalysed by nicotinate phosphoribosyltransferase: pncB (AM1_4896).
- Nicotinate D-ribonucleotide <=> Nicotinate D-ribonucleoside. Nicotinate D-ribonucleotide + H2O <=> Nicotinate D-ribonucleoside + Orthophosphate (R03346, EC 3.1.3.5). Catalysed by 5'/3'-nucleotidase: surE.
- NAD+ <=> NADP+. ATP + NAD+ <=> ADP + NADP+ (R00104, EC 2.7.1.23). Catalysed by NAD+ kinase: ppnK (AM1_0782), ppnK (AM1_1113).
- NAD+ <=> Nicotinamide. NAD+ + Histone N6-acetyl-L-lysine + H2O <=> Nicotinamide + Histone-L-lysine + O-Acetyl-ADP-ribose + H+ (R10633, EC 2.3.1.286). Catalysed by NAD-dependent protein deacetylase/lipoamidase: AM1_3731.
- NAD+ <=> Nicotinamide. NAD+ + Protein N6-acetyl-L-lysine + H2O <=> Nicotinamide + Protein lysine + O-Acetyl-ADP-ribose + H+ (R10634, EC 2.3.1.286). Catalysed by NAD-dependent protein deacetylase/lipoamidase: AM1_3731.
- NAD+ <=> NADP+. NADPH + NAD+ + H+ <=> NADP+ + NADH + H+ (R13176, EC 7.1.1.1). Catalysed by proton-translocating NAD(P)+ transhydrogenase subunit alpha: pntA (AM1_4347); proton-translocating NAD(P)+ transhydrogenase subunit beta: pntB (AM1_4348).
- dGDP <=> dGTP. dGTP + Pyruvate <=> dGDP + Phosphoenolpyruvate (R01858, EC 2.7.1.40). Catalysed by pyruvate kinase: AM1_0444, pykF.
- dGDP <=> dGMP. ATP + dGMP <=> ADP + dGDP (R02090, EC 2.7.4.8). Catalysed by guanylate kinase: gmk.
- dCDP <=> dCMP. ATP + dCMP <=> ADP + dCDP (R01665, EC 2.7.4.25). Catalysed by pantoate ligase / CMP/dCMP kinase: cmk.
- 2-(alpha-D-Mannosyl)-3-phosphoglycerate <=> 2-O-(alpha-D-Mannosyl)-D-glycerate. 2-(alpha-D-Mannosyl)-3-phosphoglycerate + H2O <=> 2-O-(alpha-D-Mannosyl)-D-glycerate + Orthophosphate (R05790, EC 3.1.3.70). Catalysed by mannosyl-3-phosphoglycerate phosphatase: mpgP (AM1_3650).
- L-Alanine <=> Pyruvate. L-Alanine + NAD+ + H2O <=> Pyruvate + Ammonia + NADH + H+ (R00396, EC 1.4.1.1). Catalysed by alanine dehydrogenase: ald (AM1_4331).
- L-Alanine <=> D-Alanine (R00401, EC 5.1.1.1). Catalysed by alanine racemase: alr (AM1_0858).
- 4-Guanidinobutanamide <=> 4-Guanidinobutanoate. 4-Guanidinobutanamide + H2O <=> 4-Guanidinobutanoate + Ammonia (R03180, EC 3.5.1.4). Catalysed by amidase: amiE.
- 4-Guanidinobutanoate <=> 4-Aminobutanoate. L-Arginine + 4-Aminobutanoate <=> L-Ornithine + 4-Guanidinobutanoate (R01989, EC 2.1.4.1). Catalysed by glycine amidinotransferase: AM1_0523.
- Indole <=> L-Tryptophan. L-Serine + Indole <=> L-Tryptophan + H2O (R00674, EC 4.2.1.20). Catalysed by tryptophan synthase alpha chain: trpA; tryptophan synthase beta chain: trpB.
- Pyridoxal phosphate <=> Pyridoxamine phosphate. Pyridoxamine phosphate + H2O + Oxygen <=> Pyridoxal phosphate + Ammonia + Hydrogen peroxide (R00277, EC 1.4.3.5). Catalysed by pyridoxamine 5'-phosphate oxidase: AM1_2448, pdxH.
- D-Gluconic acid <=> 6-Phospho-D-gluconate. ATP + D-Gluconic acid <=> ADP + 6-Phospho-D-gluconate (R01737, EC 2.7.1.12). Catalysed by gluconokinase: gntK (AM1_4094).
- O-Phospho-L-serine <=> L-Cysteine. O-Phospho-L-serine + Hydrogen sulfide <=> L-Cysteine + Orthophosphate (R07274, EC 2.5.1.47). Catalysed by cysteine synthase: cysK, AM1_5090.
- dTTP <=> dTMP. dTTP + H2O <=> dTMP + Diphosphate (R11323, EC 3.6.1.-). Catalysed by nucleoside triphosphate pyrophosphatase: AM1_1059.
- Thymidine <=> dTMP. dTMP + H2O <=> Thymidine + Orthophosphate (R01569, EC 3.1.3.5, 3.1.3.-). Catalysed by 5'/3'-nucleotidase: surE; pyrimidine 5'-nucleotidase: AM1_3122.
- 7,8-Diaminononanoate <=> 8-Amino-7-(carboxyamino)nonanoate. 7,8-Diaminononanoate + CO2 <=> 8-Amino-7-(carboxyamino)nonanoate (R12933, EC 6.3.3.3). Catalysed by dethiobiotin synthetase: bioD.
- 3-Hydroxypimeloyl-CoA <=> 3-Oxopimeloyl-CoA. 3-Hydroxypimeloyl-CoA + NAD+ <=> 3-Oxopimeloyl-CoA + NADH + H+ (R05305, EC 1.1.1.35). Catalysed by 3-hydroxyacyl-CoA dehydrogenase: AM1_2148.
- 3-Oxopimeloyl-CoA <=> Glutaryl-CoA. 3-Oxopimeloyl-CoA + CoA <=> Glutaryl-CoA + Acetyl-CoA (R05586, EC 2.3.1.16). Catalysed by acetyl-CoA acyltransferase: AM1_2149.
- Biotin <=> Biotinyl-5'-AMP. ATP + Biotin <=> Diphosphate + Biotinyl-5'-AMP (R01074, EC 6.3.4.15). Catalysed by BirA family transcriptional regulator, biotin operon repressor / biotin---[acetyl-CoA-carboxylase] ligase: birA (AM1_0625).
- Biotinyl-5'-AMP <=> Holo-[carboxylase]. Biotinyl-5'-AMP + Apo-[carboxylase] <=> AMP + Holo-[carboxylase] (R05145, EC 6.3.4.15). Catalysed by BirA family transcriptional regulator, biotin operon repressor / biotin---[acetyl-CoA-carboxylase] ligase: birA.
- Urea <=> HCO3-. Urea + 2 H2O <=> HCO3- + 2 Ammonia (R13420, EC 3.5.1.5). Catalysed by urease subunit alpha: ureC (AM1_5109); urease subunit beta: ureB (AM1_5106); urease subunit gamma: ureA (AM1_5104).
- HCO3- <=> CO2. HCO3- + H+ <=> CO2 + H2O (R10092, EC 4.2.1.1). Catalysed by carbonic anhydrase: AM1_3470, AM1_A0277, AM1_B0037; carbonic anhydrase: AM1_0091.
- ADP-glucose <=> alpha-Maltose 1-phosphate. ADP-glucose + D-Glucose 1-phosphate <=> ADP + alpha-Maltose 1-phosphate (R11530, EC 2.4.1.342). Catalysed by alpha-maltose-1-phosphate synthase: AM1_3608.
- Starch <=> Dextrin. Starch <=> Dextrin + Maltose (R02112, EC 3.2.1.1, 3.2.1.133). Catalysed by alpha-amylase: AM1_2293; cyclomaltodextrinase / maltogenic alpha-amylase / neopullulanase: AM1_0622.
- Cyclomaltodextrin <=> Maltodextrin. Cyclomaltodextrin + H2O <=> Maltodextrin (R03122, EC 3.2.1.54). Catalysed by cyclomaltodextrinase / maltogenic alpha-amylase / neopullulanase: AM1_0622.
- Maltodextrin <=> Maltose. Maltodextrin + H2O <=> Maltose (R11262, EC 3.2.1.1, 3.2.1.133). Catalysed by alpha-amylase: AM1_2293; cyclomaltodextrinase / maltogenic alpha-amylase / neopullulanase: AM1_0622.
- Maltose <=> D-Glucose. Maltose + H2O <=> 2 D-Glucose (R00028, EC 3.2.1.20). Catalysed by alpha-glucosidase: AM1_0142.
- Maltose <=> D-Glucose. Amylose + n D-Glucose <=> n Maltose (R05196, EC 2.4.1.25). Catalysed by 4-alpha-glucanotransferase: malQ.
- S-Adenosyl-L-homocysteine <=> S-Inosyl-L-homocysteine. S-Adenosyl-L-homocysteine + H2O <=> S-Inosyl-L-homocysteine + Ammonia (R00193, EC 3.5.4.28). Catalysed by 5-methylthioadenosine/S-adenosylhomocysteine deaminase: AM1_5035.
- 4a-Hydroxytetrahydrobiopterin <=> Dihydrobiopterin. 4a-Hydroxytetrahydrobiopterin <=> Dihydrobiopterin + H2O (R04734, EC 4.2.1.96). Catalysed by 4a-hydroxytetrahydrobiopterin dehydratase: phhB (AM1_2422).
- Naringenin <=> Naringenin 7-O-beta-D-glucoside. Naringenin 7-O-beta-D-glucoside + H2O <=> Naringenin + beta-D-Glucose (R13081, EC 3.2.1.21). Catalysed by beta-glucosidase: AM1_3082; beta-glucosidase: AM1_2790.
- (S)-4-Hydroxymandelonitrile <=> Dhurrin. Dhurrin + H2O <=> (S)-4-Hydroxymandelonitrile + beta-D-Glucose (R10035, EC 3.2.1.21). Catalysed by beta-glucosidase: AM1_3082; beta-glucosidase: AM1_2790.
- Sphinganine <=> Sphinganine 1-phosphate. ATP + Sphinganine <=> ADP + Sphinganine 1-phosphate (R02976, EC 2.7.1.91). Catalysed by sphingosine kinase: AM1_1694.
- Sphinganine <=> Dihydroceramide. Dihydroceramide + H2O <=> Fatty acid + Sphinganine (R06518, EC 3.5.1.23). Catalysed by neutral ceramidase: AM1_3499, AM1_E0115.
- Phytosphingosine <=> Phytoceramide. Phytoceramide + H2O <=> Fatty acid + Phytosphingosine (R06528, EC 3.5.1.23). Catalysed by neutral ceramidase: AM1_3499, AM1_E0115.
- Reduced FMN <=> Prenylated FMNH2. Dimethylallyl phosphate + Reduced FMN <=> Prenylated FMNH2 + Orthophosphate (R11225, EC 2.5.1.129). Catalysed by flavin prenyltransferase: AM1_2908.
- S-(Hydroxymethyl)glutathione <=> S-Formylglutathione. S-(Hydroxymethyl)glutathione + NAD+ <=> S-Formylglutathione + NADH + H+ (R06983, EC 1.1.1.284). Catalysed by S-(hydroxymethyl)glutathione dehydrogenase / alcohol dehydrogenase: AM1_2463.
- S-Formylglutathione <=> Formate. S-Formylglutathione + H2O <=> Formate + Glutathione (R00527, EC 3.1.2.12). Catalysed by S-formylglutathione hydrolase: AM1_5939.
- (GalNAc)2 (GlcA)1 (S)2 <=> DWA-2. G12336 + H2O <=> DWA-2 + N-Acetylgalactosamine 4-sulfate (R07825, EC 3.2.1.35). Catalysed by hyaluronoglucosaminidase: AM1_0334.
- Molybdoenzyme molybdenum cofactor <=> Guanylyl molybdenum cofactor. Molybdoenzyme molybdenum cofactor + GTP <=> Guanylyl molybdenum cofactor + Diphosphate (R11581, EC 2.7.7.77). Catalysed by molybdenum cofactor guanylyltransferase: AM1_4385.
- gamma-L-Glutamyl-L-cysteine <=> 5-Oxoproline + L-Cysteine (R02743, EC 4.3.2.9). Catalysed by gamma-glutamylcyclotransferase: AM1_4771.
- 5-Oxoproline <=> L-Glutamate. ATP + 5-Oxoproline + 2 H2O <=> ADP + Orthophosphate + L-Glutamate (R00251, EC 3.5.2.9). Catalysed by 5-oxoprolinase (ATP-hydrolysing): AM1_3837.
- Propanoate <=> Propanoyl-CoA. ATP + Propanoate + CoA <=> AMP + Diphosphate + Propanoyl-CoA (R00925, EC 6.2.1.1). Catalysed by acetyl-CoA synthetase: acsA.
- Propanoate <=> Propanoyl phosphate. ATP + Propanoate <=> ADP + Propanoyl phosphate (R01353, EC 2.7.2.1). Catalysed by acetate kinase: ackA.
- D-Tagatose 6-phosphate <=> D-Tagatose 1,6-bisphosphate. D-Tagatose 6-phosphate + ATP <=> D-Tagatose 1,6-bisphosphate + ADP (R03236, EC 2.7.1.11). Catalysed by ATP-dependent phosphofructokinase / diphosphate-dependent phosphofructokinase: pfkA.
- myo-Inositol 4-phosphate <=> myo-Inositol. myo-Inositol 4-phosphate + H2O <=> myo-Inositol + Orthophosphate (R01186, EC 3.1.3.25). Catalysed by myo-inositol-1(or 4)-monophosphatase: AM1_0590, AM1_3989, AM1_5941.
- Agmatine <=> N-Carbamoylputrescine. Agmatine + H2O <=> N-Carbamoylputrescine + Ammonia (R01416, EC 3.5.3.12). Catalysed by agmatine deiminase: AM1_4201.
- 4-Aminobutyraldehyde <=> 4-Aminobutanoate. 4-Aminobutyraldehyde + NADP+ + H2O <=> 4-Aminobutanoate + NADPH + H+ (R01986, EC 1.2.1.3). Catalysed by aldehyde dehydrogenase (NAD+): AM1_1336, AM1_3110.
- 4-Aminobutyraldehyde <=> 4-Aminobutanoate. 4-Aminobutyraldehyde + NAD+ + H2O <=> 4-Aminobutanoate + NADH + H+ (R02549, EC 1.2.1.3). Catalysed by aldehyde dehydrogenase (NAD+): AM1_1336, AM1_3110.
- 3,4-Dihydroxymandelaldehyde <=> 3,4-Dihydroxyphenylethyleneglycol. 3,4-Dihydroxyphenylethyleneglycol + NAD+ <=> 3,4-Dihydroxymandelaldehyde + NADH + H+ (R04880, EC 1.1.1.1). Catalysed by S-(hydroxymethyl)glutathione dehydrogenase / alcohol dehydrogenase: AM1_2463; acetaldehyde dehydrogenase / alcohol dehydrogenase: AM1_0442; alcohol dehydrogenase, propanol-preferring: AM1_D0148.
- Creatinine <=> Creatine. Creatinine + H2O <=> Creatine (R01884, EC 3.5.2.10). Catalysed by creatinine amidohydrolase: AM1_3305.
- Creatinine <=> N-Methylhydantoin. Creatinine + H2O <=> N-Methylhydantoin + Ammonia (R02922, EC 3.5.4.21). Catalysed by cytosine/creatinine deaminase: AM1_0942.
- L-Glutamate 5-semialdehyde <=> L-Glutamate. L-Glutamate 5-semialdehyde + NAD+ + H2O <=> L-Glutamate + NADH + H+ (R00245, EC 1.2.1.88). Catalysed by RHH-type transcriptional regulator, proline utilization regulon repressor / proline dehydrogenase / delta 1-pyrroline-5-carboxylate dehydrogenase: putA.
- 3'-Phosphoadenylyl sulfate <=> Adenylyl sulfate. 3'-Phosphoadenylyl sulfate + H2O <=> Adenylyl sulfate + Orthophosphate (R00508, EC 3.1.3.7). Catalysed by 3'(2'), 5'-bisphosphate nucleotidase: AM1_3672.
- Parapyruvate <=> Pyruvate. Parapyruvate <=> 2 Pyruvate (R00008, EC 4.1.3.17). Catalysed by 4-hydroxy-4-methyl-2-oxoglutarate aldolase: AM1_4139.
- Raffinose <=> Melibiose. Raffinose + H2O <=> Melibiose + D-Fructose (R02410, EC 3.2.1.26). Catalysed by beta-fructofuranosidase: AM1_5358.
- Stachyose <=> D-Gal alpha 1->6D-Gal alpha 1->6D-Glucose. Stachyose + H2O <=> D-Gal alpha 1->6D-Gal alpha 1->6D-Glucose + D-Fructose (R03635, EC 3.2.1.26). Catalysed by beta-fructofuranosidase: AM1_5358.
- sn-Glycerol 3-phosphate <=> Glycerone phosphate. sn-Glycerol 3-phosphate + NAD+ <=> Glycerone phosphate + NADH + H+ (R00842, EC 1.1.1.94). Catalysed by glycerol-3-phosphate dehydrogenase (NAD(P)+): AM1_4768.
- sn-Glycerol 3-phosphate <=> Glycerone phosphate. sn-Glycerol 3-phosphate + NADP+ <=> Glycerone phosphate + NADPH + H+ (R00844, EC 1.1.1.94). Catalysed by glycerol-3-phosphate dehydrogenase (NAD(P)+): AM1_4768.
- sn-Glycerol 3-phosphate <=> Glycerol. ATP + Glycerol <=> ADP + sn-Glycerol 3-phosphate (R00847, EC 2.7.1.30). Catalysed by glycerol kinase: glpK (AM1_1688).
- sn-Glycerol 3-phosphate <=> Glycerone phosphate. sn-Glycerol 3-phosphate + FAD <=> Glycerone phosphate + FADH2 (R00848, EC 1.1.5.3). Catalysed by glycerol-3-phosphate dehydrogenase: AM1_2702, glpD (AM1_4767).
- sn-Glycerol 3-phosphate <=> 1-Acyl-sn-glycerol 3-phosphate. Acyl phosphate + sn-Glycerol 3-phosphate <=> 1-Acyl-sn-glycerol 3-phosphate + Orthophosphate (R12241, EC 2.3.1.275). Catalysed by acyl phosphate:glycerol-3-phosphate acyltransferase: AM1_4240.
- 1,2-Diacyl-sn-glycerol <=> Phosphatidate. ATP + 1,2-Diacyl-sn-glycerol <=> ADP + Phosphatidate (R02240, EC 2.7.1.107). Catalysed by diacylglycerol kinase (ATP): AM1_1431.
- 1,2-Diacyl-sn-glycerol <=> 3-D-Glucosyl-1,2-diacylglycerol. UDP-glucose + 1,2-Diacyl-sn-glycerol <=> UDP + 3-D-Glucosyl-1,2-diacylglycerol (R02689, EC 2.4.1.336). Catalysed by 1,2-diacylglycerol 3-beta-glucosyltransferase: AM1_4576.
- N-Acetyl-D-glucosamine 6-phosphate <=> D-Glucosamine 6-phosphate. N-Acetyl-D-glucosamine 6-phosphate + H2O <=> D-Glucosamine 6-phosphate + Acetate (R02059, EC 3.5.1.25). Catalysed by N-acetylglucosamine-6-phosphate deacetylase: nagA (AM1_0855).
- N-Acetyl-D-glucosamine 6-phosphate <=> N-Acetylmuramic acid 6-phosphate. (R)-Lactate + N-Acetyl-D-glucosamine 6-phosphate <=> N-Acetylmuramic acid 6-phosphate + H2O (R08555, EC 4.2.1.126). Catalysed by N-acetylmuramic acid 6-phosphate etherase: AM1_2017.
- CDP-diacylglycerol <=> Phosphatidylglycerophosphate. CDP-diacylglycerol + sn-Glycerol 3-phosphate <=> CMP + Phosphatidylglycerophosphate (R01801, EC 2.7.8.5). Catalysed by CDP-diacylglycerol---glycerol-3-phosphate 3-phosphatidyltransferase: pgsA (AM1_0529), AM1_4875.
- Phosphatidylglycerophosphate <=> Phosphatidylglycerol. Phosphatidylglycerophosphate + H2O <=> Phosphatidylglycerol + Orthophosphate (R02029, EC 3.1.3.27). Catalysed by phosphatidylglycerophosphatase: AM1_0033.
- Cardiolipin <=> Phosphatidylglycerol. 2 Phosphatidylglycerol <=> Cardiolipin + Glycerol (R07390, EC 2.7.8.-). Catalysed by cardiolipin synthase A/B: AM1_0713, AM1_D0245.
- D-Glucose 6-phosphate <=> D-Glucose. ATP + D-Glucose <=> ADP + D-Glucose 6-phosphate (R00299, EC 2.7.1.2). Catalysed by glucokinase: glk; glucokinase: AM1_2913.
- D-Glucose 6-phosphate <=> D-Fructose 6-phosphate (R00771, EC 5.3.1.9). Catalysed by glucose-6-phosphate isomerase: pgi; transaldolase / glucose-6-phosphate isomerase: tal.
- D-Glucose 6-phosphate <=> 1D-myo-Inositol 3-phosphate (R07324, EC 5.5.1.4). Catalysed by myo-inositol-1-phosphate synthase: ino1 (AM1_0134).
- Glutathione <=> Cys-Gly. Glutathione + H2O <=> Cys-Gly + L-Glutamate (R00494, EC 3.4.19.13). Catalysed by gamma-glutamyltranspeptidase / glutathione hydrolase: ggt (AM1_6055).
- Cys-Gly <=> Glycine + L-Cysteine. Cys-Gly + H2O <=> L-Cysteine + Glycine (R00899, EC 3.4.11.1, 3.4.11.2). Catalysed by leucyl aminopeptidase: AM1_2989; aminopeptidase N: AM1_3796.
- Glutathione <=> (5-L-Glutamyl)-L-amino acid. Glutathione + L-Amino acid <=> Cys-Gly + (5-L-Glutamyl)-L-amino acid (R01262, EC 2.3.2.2). Catalysed by gamma-glutamyltranspeptidase / glutathione hydrolase: ggt.
- (5-L-Glutamyl)-L-amino acid <=> 5-Oxoproline. (5-L-Glutamyl)-L-amino acid <=> 5-Oxoproline + L-Amino acid (R03749, EC 4.3.2.9). Catalysed by gamma-glutamylcyclotransferase: AM1_4771.
- Glutathione <=> R-S-Glutathione. RX + Glutathione <=> Halide + R-S-Glutathione (R03522, EC 2.5.1.18). Catalysed by glutathione S-transferase: AM1_0765, AM1_0859, AM1_0948, AM1_1074, AM1_4050, AM1_4752, AM1_5345, AM1_5488, AM1_A0001, AM1_B0133.
- R-S-Glutathione <=> R-S-Cysteinylglycine. R-S-Glutathione + H2O <=> R-S-Cysteinylglycine + L-Glutamate (R03916, EC 2.3.2.2). Catalysed by gamma-glutamyltranspeptidase / glutathione hydrolase: ggt.
- R-S-Cysteinylglycine <=> S-Substituted L-cysteine. R-S-Cysteinylglycine + H2O <=> S-Substituted L-cysteine + Glycine (R04951, EC 3.4.11.1, 3.4.11.2). Catalysed by leucyl aminopeptidase: AM1_2989; aminopeptidase N: AM1_3796.
- Glutathione disulfide <=> Glutathione. 2 Glutathione + NADP+ <=> Glutathione disulfide + NADPH + H+ (R00115, EC 1.8.1.7). Catalysed by glutathione reductase (NADPH): gor (AM1_3681).

This pathway is Metabolic pathways - Acaryochloris marina.
KEGG pathway amr01100
